Pathway: Pantothenate and CoA biosynthesis - Yersinia ruckeri Big Creek 74 (serotype O2)
KEGG pathway yrb00770
Organism: Yersinia ruckeri Big Creek 74 (serotype O2) (Prokaryotes > Bacteria > Enterobacteria > Yersinia)
Projected from a reference pathway through KEGG orthologs, so not all of it need apply to this organism.
Class: Metabolism > Metabolism of cofactors and vitamins

## Pantothenate biosynthesis, valine/L-aspartate => pantothenate (module M00119, complete in this genome)
1) L-Valine <=> 3-Methyl-2-oxobutanoic acid. L-Valine + 2-Oxoglutarate <=> 3-Methyl-2-oxobutanoic acid + L-Glutamate (R01214, EC 2.6.1.42). Catalysed by branched-chain amino acid aminotransferase: UGYR_09475.
2) 3-Methyl-2-oxobutanoic acid => 2-Dehydropantoate. 5,10-Methylenetetrahydrofolate + 3-Methyl-2-oxobutanoic acid + H2O <=> Tetrahydrofolate + 2-Dehydropantoate (R01226, EC 2.1.2.11). Catalysed by 3-methyl-2-oxobutanoate hydroxymethyltransferase: panB (UGYR_13370).
3) 2-Dehydropantoate <=> (R)-Pantoate. (R)-Pantoate + NADP+ <=> 2-Dehydropantoate + NADPH + H+ (R02472, EC 1.1.1.169). Catalysed by 2-dehydropantoate 2-reductase: UGYR_14465.
4) New starting compound: L-Aspartate => beta-Alanine. L-Aspartate <=> beta-Alanine + CO2 (R00489, EC 4.1.1.11). Catalysed by aspartate 1-decarboxylase: UGYR_13360.
5) (R)-Pantoate + beta-Alanine => Pantothenate. ATP + (R)-Pantoate + beta-Alanine <=> AMP + Diphosphate + Pantothenate (R02473, EC 6.3.2.1). Catalysed by pantoate--beta-alanine ligase: panC (UGYR_13365).

## Coenzyme A biosynthesis, pantothenate => CoA (module M00120, complete in this genome)
1) Pantothenate => D-4'-Phosphopantothenate. ATP + Pantothenate <=> ADP + D-4'-Phosphopantothenate (R03018, EC 2.7.1.33). Catalysed by type I pantothenate kinase: UGYR_08835.
2) D-4'-Phosphopantothenate => (R)-4'-Phosphopantothenoyl-L-cysteine. CTP + D-4'-Phosphopantothenate + L-Cysteine <=> CMP + Diphosphate + (R)-4'-Phosphopantothenoyl-L-cysteine (R04231, EC 6.3.2.5). Catalysed by phosphopantothenoylcysteine decarboxylase / phosphopantothenate---cysteine ligase: UGYR_09905.
3) (R)-4'-Phosphopantothenoyl-L-cysteine => Pantetheine 4'-phosphate. (R)-4'-Phosphopantothenoyl-L-cysteine <=> Pantetheine 4'-phosphate + CO2 (R03269, EC 4.1.1.36). Catalysed by phosphopantothenoylcysteine decarboxylase / phosphopantothenate---cysteine ligase: UGYR_09905.
4) Pantetheine 4'-phosphate <=> Dephospho-CoA. ATP + Pantetheine 4'-phosphate <=> Diphosphate + Dephospho-CoA (R03035, EC 2.7.7.3). Catalysed by pantetheine-phosphate adenylyltransferase: UGYR_09880.
5) Dephospho-CoA => CoA. ATP + Dephospho-CoA <=> ADP + CoA (R00130, EC 2.7.1.24). Catalysed by dephospho-CoA kinase: coaE (UGYR_13230).

## Further reactions
Pantetheine 4'-phosphate <=> Dephospho-CoA. Dephospho-CoA + H2O <=> Pantetheine 4'-phosphate + AMP (R03036, EC 3.6.1.9). Catalysed by nucleoside triphosphate diphosphatase: mazG (UGYR_13470).
CoA + Apo-[acyl-carrier protein] => Acyl-carrier protein + Adenosine 3',5'-bisphosphate. CoA + Apo-[acyl-carrier protein] <=> Adenosine 3',5'-bisphosphate + Acyl-carrier protein (R01625, EC 2.7.8.7). Catalysed by holo-[acyl-carrier protein] synthase: acpS (UGYR_06070).
Acyl-carrier protein => Pantetheine 4'-phosphate + Apo-[acyl-carrier protein]. Acyl-carrier protein + H2O <=> Pantetheine 4'-phosphate + Apo-[acyl-carrier protein] (R01623, EC 3.1.4.14). Catalysed by acyl carrier protein phosphodiesterase: UGYR_14360.
Pyruvate => (S)-2-Acetolactate. (S)-2-Acetolactate + CO2 <=> 2 Pyruvate (R00226, EC 2.2.1.6). Catalysed by acetolactate synthase I/II/III large subunit: UGYR_01180, UGYR_09485, UGYR_13090; acetolactate synthase I/III small subunit: ilvH (UGYR_13095); acetolactate synthase II small subunit: ilvM (UGYR_09480).
(S)-2-Acetolactate => (R)-2,3-Dihydroxy-3-methylbutanoate. (R)-2,3-Dihydroxy-3-methylbutanoate + NADP+ <=> (S)-2-Acetolactate + NADPH + H+ (R04439, EC 1.1.1.86). Catalysed by ketol-acid reductoisomerase: UGYR_09450.
(R)-2,3-Dihydroxy-3-methylbutanoate => 3-Methyl-2-oxobutanoic acid. (R)-2,3-Dihydroxy-3-methylbutanoate <=> 3-Methyl-2-oxobutanoic acid + H2O (R04441, EC 4.2.1.9). Catalysed by dihydroxy-acid dehydratase: UGYR_09470.
Pantetheine => Pantetheine 4'-phosphate. ATP + Pantetheine <=> ADP + Pantetheine 4'-phosphate (R02971, EC 2.7.1.33). Catalysed by type I pantothenate kinase: UGYR_08835.
N-((R)-Pantothenoyl)-L-cysteine => (R)-4'-Phosphopantothenoyl-L-cysteine. ATP + N-((R)-Pantothenoyl)-L-cysteine <=> ADP + (R)-4'-Phosphopantothenoyl-L-cysteine (R04391, EC 2.7.1.33). Catalysed by type I pantothenate kinase: UGYR_08835.

## Modules complete in this genome
Valine/isoleucine biosynthesis, pyruvate => valine / 2-oxobutanoate => isoleucine (M00019)
Pantothenate biosynthesis, valine/L-aspartate => pantothenate (M00119)
Coenzyme A biosynthesis, pantothenate => CoA (M00120)
